Amino sugar and nucleotide sugar metabolism in Gardnerella vaginalis
Subsystem of 2702.474 (emmamglass/bacterialvaginosis_interactions), a genome-scale metabolic model of Gardnerella vaginalis. It holds 10 reactions and 8 genes.
The model file names no subsystems; reactions are grouped by the subsystem or pathway that their identifiers have in BiGG, VMH, KEGG or MetaCyc, so a group may be only a fragment of its pathway.
Identifiers like gvg:HMPREF0421_20182 are KEGG genes, often of other species, which seem to stand in for this genome's matching genes.

reaction | equation | compartment | EC | gene rule | PMID
N-Acetyl-D-glucosamine-6-phosphate amidohydrolase | N-Acetyl-D-glucosamine 6-phosphate + H2O <=> Acetate + D-Glucosamine phosphate | cytosol | 3.5.1.25 | gvg:HMPREF0421_20182 | -
Phosphoglucosamine Mutase | D-Glucosamine phosphate <=> D-Glucosamine1-phosphate | cytosol | 5.4.2.10 | gva:HMPREF0424_1148 | -
Glucosamine-1-Phosphate N-Acetyltransferase | Acetyl-CoA + D-Glucosamine1-phosphate => CoA + H+ + N-Acetyl-D-glucosamine1-phosphate | cytosol | 2.3.1.157 | gva:HMPREF0424_1013 | -
Udp-N-Acetylglucosamine Diphosphorylase | N-Acetyl-D-glucosamine1-phosphate + UTP <=> PPi + UDP-N-acetylglucosamine | cytosol | 2.7.7.23 | gva:HMPREF0424_1013 | -
Phosphoenolpyruvate:Udp-N-Acetyl-D-Glucosamine 1-Carboxyvinyl-Transferase | UDP-N-acetylglucosamine + Phosphoenolpyruvate => UDP-N-acetylglucosamine enolpyruvate + Phosphate | cytosol | 2.5.1.7 | gva:HMPREF0424_0206 | -
UDP-N-acetylmuramate:NADP+ oxidoreductase | UDP-MurNAc + NADP <=> NADPH + H+ + UDP-N-acetylglucosamine enolpyruvate | cytosol | 1.1.1.158, 1.3.1.98 | gva:HMPREF0424_0240 | -
UDP-N-acetylmuramate:NADP+ oxidoreductase | UDP-MurNAc + NAD <=> NADH + H+ + UDP-N-acetylglucosamine enolpyruvate | cytosol | 1.1.1.158, 1.3.1.98 | gva:HMPREF0424_0240 | -
D-Glucosamine-6-Phosphate Aminohydrolase (Ketol Isomerizing) | H2O + D-Glucosamine phosphate <=> NH3 + 6-O-phosphonato-beta-D-fructofuranose | cytosol | 3.5.99.6 | gvh:HMPREF9231_0060 | -
chitobiose N-acetylglucosaminohydrolase | Chitobiose + H2O <=> 2 N-Acetyl-beta-D-glucosamine | cytosol | 3.2.1.52 | vig:BKP57_05100 | -
N-Acetyl-D-glucosamine 6-phosphate 2-epimerase | N-Acetyl-D-glucosamine 6-phosphate <=> N-Acetylmannosamine 6-phosphate | cytosol | 5.1.3.9 | gvg:HMPREF0421_20175 | -